One subsystem of AGORA2 Streptococcus agalactiae FSL S3 603, a genome-scale metabolic model of Streptococcus agalactiae FSL S3 603, version 2.01: 459 reactions and 111 genes (part 3 of 3).

301. transport of D-Glucuronate N-Hydroxylated Phenacetin Glucuronide
   N-Hydroxylated Phenacetin Glucuronide [extracellular space] → N-Hydroxylated Phenacetin Glucuronide [cytosol]
   Genes: 1154789.3.968_58.peg

302. beta-glucuronidase reaction product export N-Hydroxylated Phenacetin
   N-Hydroxylated Phenacetin [cytosol] → N-Hydroxylated Phenacetin [extracellular space]

303. O2 transport in via diffusion
   O2 [extracellular space] → O2 [cytosol]

304. transport of D-Glucuronate O-Desmethylepigalantamine Glucuronide
   O-Desmethylepigalantamine Glucuronide [extracellular space] → O-Desmethylepigalantamine Glucuronide [cytosol]
   Genes: 1154789.3.968_58.peg

305. beta-glucuronidase reaction product export O-Desmethylepigalantamine
   O-Desmethylepigalantamine [cytosol] → O-Desmethylepigalantamine [extracellular space]

306. transport of D-Glucuronate O-Desmethylgalantamine Glucuronide
   O-Desmethylgalantamine Glucuronide [extracellular space] → O-Desmethylgalantamine Glucuronide [cytosol]
   Genes: 1154789.3.968_58.peg

307. beta-glucuronidase reaction product export O-Desmethylgalantamine
   O-Desmethylgalantamine [cytosol] → O-Desmethylgalantamine [extracellular space]

308. transport of D-Glucuronate Etravarine Monohydroxylated Glucuronide (M7)
   Etravarine Monohydroxylated Glucuronide (M7) [extracellular space] → Etravarine Monohydroxylated Glucuronide (M7) [cytosol]
   Genes: 1154789.3.968_58.peg

309. beta-glucuronidase reaction product export Etravarine Monohydroxylated (M1  M2  M3)
   Etravarine Monohydroxylated (M1, M2, M3) [cytosol] → Etravarine Monohydroxylated (M1, M2, M3) [extracellular space]

310. transport of D-Glucuronate Phenobarbital O-Glucuronide
   Phenobarbital O-Glucuronide [extracellular space] → Phenobarbital O-Glucuronide [cytosol]
   Genes: 1154789.3.968_58.peg

311. beta-glucuronidase reaction product export P-Hydroxyphenobarbital
   P-Hydroxyphenobarbital [cytosol] → P-Hydroxyphenobarbital [extracellular space]

312. L-phenylalanine reversible transport via proton symport
   H+ [extracellular space] + L-phenylalanine [extracellular space] ⇌ H+ [cytosol] + L-phenylalanine [cytosol]

313. transport of D-Glucuronate 3-(3-hydroxyphenyl)propionate glucuronide
   3-(3-Hydroxyphenyl)Propionate Glucuronide [extracellular space] → 3-(3-Hydroxyphenyl)Propionate Glucuronide [cytosol]
   Genes: 1154789.3.968_58.peg

314. beta-glucuronidase reaction product export 3-(3-hydroxyphenyl)propionate
   p-hydroxyphenylpropionic acid [cytosol] → p-hydroxyphenylpropionic acid [extracellular space]

315. transport of D-Glucuronate Phenacetin Glucuronide
   Phenacetin Glucuronide [extracellular space] → Phenacetin Glucuronide [cytosol]
   Genes: 1154789.3.968_58.peg

316. phosphate transport via ABC system, EC 3.6.3.27
   ATP [cytosol] + H2O [cytosol] + phosphate [extracellular space] → ADP [cytosol] + H+ [cytosol] + 2 phosphate [cytosol]
   Genes: (SAG0030_RS112920 or SAG0030_RS120775) and (SAG0030_RS120770 or SAG0030_RS112915) and (SAG0030_RS112905 or SAG0030_RS120755 or SAG0030_RS120760) and (SAG0030_RS112910 or SAG0030_RS120765)

317. Pantothenate transport via ECF transporter
   ATP [cytosol] + H2O [cytosol] + (R)-Pantothenate [extracellular space] → ADP [cytosol] + H+ [cytosol] + phosphate [cytosol] + (R)-Pantothenate [cytosol]

318. transport of D-Glucuronate Probenecid Acyl Beta-D-Glucuronide
   Probenecid Acyl Beta-D-Glucuronide [extracellular space] → Probenecid Acyl Beta-D-Glucuronide [cytosol]
   Genes: 1154789.3.968_58.peg

319. beta-glucuronidase reaction product export Probenecid
   Probenecid [cytosol] → Probenecid [extracellular space]

320. transport of D-Glucuronate Prontosil Glucuronide
   Prontosil Glucuronide [extracellular space] → Prontosil Glucuronide [cytosol]
   Genes: 1154789.3.968_58.peg

321. beta-glucuronidase reaction product export Prontosil
   Prontosil [cytosol] → Prontosil [extracellular space]

322. transport of D-Glucuronate Propranolol Glucuronide
   Propranolol Glucuronide [extracellular space] → Propranolol Glucuronide [cytosol]
   Genes: 1154789.3.968_58.peg

323. beta-glucuronidase reaction product export Propranolol
   Propranolol [cytosol] → Propranolol [extracellular space]

324. L-proline transport via ABC system
   ATP [cytosol] + H2O [cytosol] + L-proline [extracellular space] → ADP [cytosol] + H+ [cytosol] + phosphate [cytosol] + L-proline [cytosol]
   Genes: SAG0030_RS116245 or SAG0030_RS0112180

325. transport of D-Glucuronate Paroxetine Mii Glucuronide
   Paroxetine Mii Glucuronide [extracellular space] → Paroxetine Mii Glucuronide [cytosol]
   Genes: 1154789.3.968_58.peg

326. beta-glucuronidase reaction product export Paroxetine Mii
   Paroxetine Mii [cytosol] → Paroxetine Mii [extracellular space]

327. transport of D-Glucuronate Paroxetine Mi Glucuronide
   Paroxetine Mi Glucuronide [extracellular space] → Paroxetine Mi Glucuronide [cytosol]
   Genes: 1154789.3.968_58.peg

328. beta-glucuronidase reaction product export Paroxetine Mi
   Paroxetine Mi [cytosol] → Paroxetine Mi [extracellular space]

329. Putrescine-ABC transport, EC 3.6.3.31
   ATP [cytosol] + H2O [cytosol] + Putrescine [extracellular space] → ADP [cytosol] + H+ [cytosol] + phosphate [cytosol] + Putrescine [cytosol]
   Genes: unknown gene and SAG0030_RS116765 and SAG0030_RS116775 and SAG0030_RS116770 and unknown genes and SAG0030_RS116760

330. transport of D-Glucuronate pitavastatin-glucuronide
   pitavastatin-glucuronide [extracellular space] → pitavastatin-glucuronide [cytosol]
   Genes: 1154789.3.968_58.peg

331. beta-glucuronidase reaction product export pitavastatin
   pitavastatin [cytosol] → pitavastatin [extracellular space]

332. transport of D-Glucuronate pravastatin glucuronide
   pravastatin glucuronide [extracellular space] → pravastatin glucuronide [cytosol]
   Genes: 1154789.3.968_58.peg

333. beta-glucuronidase reaction product export pravastatin
   pravastatin [cytosol] → pravastatin [extracellular space]

334. transport of D-Glucuronate Lactam N-Glucuronide Of R406
   Lactam N-Glucuronide Of R406 [extracellular space] → Lactam N-Glucuronide Of R406 [cytosol]
   Genes: 1154789.3.968_58.peg

335. beta-glucuronidase reaction product export R406
   R406 [cytosol] → R406 [extracellular space]

336. transport of D-Glucuronate Glucuronide R529
   Glucuronide R529 [extracellular space] → Glucuronide R529 [cytosol]
   Genes: 1154789.3.968_58.peg

337. beta-glucuronidase reaction product export R529
   R529 [cytosol] → R529 [extracellular space]

338. Transport of regorafenib-glucuronide
   regorafenib-N-ß-glucuronide [extracellular space] → regorafenib-N-ß-glucuronide [cytosol]
   Genes: 1154789.3.968_58.peg

339. beta-glucuronidase reaction product export regorafenib
   Regorafenib [cytosol] → Regorafenib [extracellular space]

340. transport of D-Glucuronate Repaglinide Acyl-Beta-D-Glucuronide
   Repaglinide Acyl-Beta-D-Glucuronide [extracellular space] → Repaglinide Acyl-Beta-D-Glucuronide [cytosol]
   Genes: 1154789.3.968_58.peg

341. beta-glucuronidase reaction product export Repaglinide
   Repaglinide [cytosol] → Repaglinide [extracellular space]

342. riboflavin transport in via proton symport reversible
   H+ [extracellular space] + Riboflavin [extracellular space] ⇌ H+ [cytosol] + Riboflavin [cytosol]
   Genes: SAG0030_RS112770

343. transport of D-Glucuronate SKF 104557 Carbamyl Glucuronide
   SKF 104557 Carbamyl Glucuronide [extracellular space] → SKF 104557 Carbamyl Glucuronide [cytosol]
   Genes: 1154789.3.968_58.peg

344. beta-glucuronidase reaction product export SKF 104557  (N-Despropyl Ropinirole)
   SKF 104557 (N-Despropyl Ropinirole) [cytosol] → SKF 104557 (N-Despropyl Ropinirole) [extracellular space]

345. transport of D-Glucuronate SKF 96990 Glucuronide
   SKF 96990 Glucuronide [extracellular space] → SKF 96990 Glucuronide [cytosol]
   Genes: 1154789.3.968_58.peg

346. beta-glucuronidase reaction product export SKF 96990
   SKF 96990 [cytosol] → SKF 96990 [extracellular space]

347. transport of D-Glucuronate SKF 89124 Glucuronide
   SKF 89124 Glucuronide [extracellular space] → SKF 89124 Glucuronide [cytosol]
   Genes: 1154789.3.968_58.peg

348. beta-glucuronidase reaction product export Hydroxy Ropinirole
   Hydroxy Ropinirole [cytosol] → Hydroxy Ropinirole [extracellular space]

349. transport of D-Glucuronate rosuvastatin-glucuronide
   rosuvastatin-glucuronide [extracellular space] → rosuvastatin-glucuronide [cytosol]
   Genes: 1154789.3.968_58.peg

350. beta-glucuronidase reaction product export rosuvastatin
   rosuvastatin [cytosol] → rosuvastatin [extracellular space]

351. transport of D-Glucuronate R-6-Hydroxywarfarin Glucuronate
   R-6-Hydroxywarfarin Glucuronate [extracellular space] → R-6-Hydroxywarfarin Glucuronate [cytosol]
   Genes: 1154789.3.968_58.peg

352. beta-glucuronidase reaction product export R-6-Hydroxywarfarin
   R-6-Hydroxywarfarin [cytosol] → R-6-Hydroxywarfarin [extracellular space]

353. transport of D-Glucuronate R-7-Hydroxy Warfarin Glucuronate
   R-7-Hydroxy Warfarin Glucuronate [extracellular space] → R-7-Hydroxy Warfarin Glucuronate [cytosol]
   Genes: 1154789.3.968_58.peg

354. beta-glucuronidase reaction product export R-7-Hydroxywarfarin
   R-7-Hydroxywarfarin [cytosol] → R-7-Hydroxywarfarin [extracellular space]

355. transport of D-Glucuronate R-8-Hydroxywarfarin Glucuronate
   R-8-Hydroxywarfarin Glucuronate [extracellular space] → R-8-Hydroxywarfarin Glucuronate [cytosol]
   Genes: 1154789.3.968_58.peg

356. beta-glucuronidase reaction product export R-8-Hydroxywarfarin
   R-8-Hydroxywarfarin [cytosol] → R-8-Hydroxywarfarin [extracellular space]

357. salicin transport via PEP:Pyr PTS
   Phosphoenolpyruvate [cytosol] + Salicin [extracellular space] → Pyruvate [cytosol] + Salicin 6-phosphate [cytosol]
   Genes: (SAG0030_RS118340 or SAG0030_RS119180) and (SAG0030_RS118340 or SAG0030_RS119180) and SAG0030_RS113790 and (SAG0030_RS119180 or SAG0030_RS118340) and unknown gene

358. D sorbitol transport via PEPPyr PTS
   Phosphoenolpyruvate [cytosol] + D-glucitol [extracellular space] → Pyruvate [cytosol] + D-Sorbitol 6-phosphate [cytosol]
   Genes: SAG0030_RS113790 and unknown genes

359. beta-glucuronidase reaction product export Sb-611855 (Intermediate Of M3)
   Sb-611855 (Intermediate Of M3) [cytosol] → Sb-611855 (Intermediate Of M3) [extracellular space]

360. beta-glucuronidase reaction product export Sb_Y (Intermediate Of M4)
   Sb_Y (Intermediate Of M4) [cytosol] → Sb_Y (Intermediate Of M4) [extracellular space]

361. transport of D-Glucuronate SCH 488128
   SCH 488128 [extracellular space] → SCH 488128 [cytosol]
   Genes: 1154789.3.968_58.peg

362. transport of D-Glucuronate SCH 57871 Glucuronide
   SCH 57871 Glucuronide [extracellular space] → SCH 57871 Glucuronide [cytosol]
   Genes: 1154789.3.968_58.peg

363. beta-glucuronidase reaction product export SCH 57871
   SCH 57871 [cytosol] → SCH 57871 [extracellular space]

364. L-serine reversible transport via proton symport
   H+ [extracellular space] + L-serine [extracellular space] ⇌ H+ [cytosol] + L-serine [cytosol]

365. transport of D-Glucuronate Nw 1689 Acyl Glucuronide
   Nw 1689 Acyl Glucuronide [extracellular space] → Nw 1689 Acyl Glucuronide [cytosol]
   Genes: 1154789.3.968_58.peg

366. beta-glucuronidase reaction product export Nw 1689 (N-Dealkylated Safinamide)
   Nw 1689 (N-Dealkylated Safinamide) [cytosol] → Nw 1689 (N-Dealkylated Safinamide) [extracellular space]

367. transport of D-Glucuronate Sulfathiazole Glucuronide
   Sulfathiazole Glucuronide [extracellular space] → Sulfathiazole Glucuronide [cytosol]
   Genes: 1154789.3.968_58.peg

368. beta-glucuronidase reaction product export Sulfathiazole
   Sulfathiazole [cytosol] → Sulfathiazole [extracellular space]

369. transport of D-Glucuronate simvastatin-acyl-glucuronide
   simvastatin-acyl-glucuronide [extracellular space] → simvastatin-acyl-glucuronide [cytosol]
   Genes: 1154789.3.968_58.peg

370. transport of D-Glucuronate 2-Sulfamoylacetylphenol Glucuronide
   2-Sulfamoylacetylphenol Glucuronide [extracellular space] → 2-Sulfamoylacetylphenol Glucuronide [cytosol]
   Genes: 1154789.3.968_58.peg

371. beta-glucuronidase reaction product export 2-Sulfamoylacetylphenol
   2-Sulfamoylacetylphenol [cytosol] → 2-Sulfamoylacetylphenol [extracellular space]

372. beta-glucuronidase reaction product export simvastatin dihydroxy acid form
   simvastatin dihydroxy acid form [cytosol] → simvastatin dihydroxy acid form [extracellular space]

373. transport of D-Glucuronate SN38 glucuronide
   SN38 glucuronide [extracellular space] → SN38 glucuronide [cytosol]
   Genes: 1154789.3.968_58.peg

374. beta-glucuronidase reaction product export SN-38 (active metabolite of irinotecan)
   SN-38 [cytosol] → SN-38 [extracellular space]

375. sulfate transport in via proton symport
   H+ [extracellular space] + sulfate [extracellular space] ⇌ H+ [cytosol] + sulfate [cytosol]

376. spermidine transport via ABC system, EC 3.6.3.31
   ATP [cytosol] + H2O [cytosol] + Spermidine [extracellular space] → ADP [cytosol] + H+ [cytosol] + phosphate [cytosol] + Spermidine [cytosol]
   Genes: SAG0030_RS116760 and unknown genes and SAG0030_RS116770 and SAG0030_RS116775 and SAG0030_RS116765 and unknown gene

377. transport of D-Glucuronate Sulfinpyrazone Glucuronide
   Sulfinpyrazone Glucuronide [extracellular space] → Sulfinpyrazone Glucuronide [cytosol]
   Genes: 1154789.3.968_58.peg

378. transport of D-Glucuronate Sulfinpyrazone Sulfone Glucuronide
   Sulfinpyrazone Sulfone Glucuronide [extracellular space] → Sulfinpyrazone Sulfone Glucuronide [cytosol]
   Genes: 1154789.3.968_58.peg

379. beta-glucuronidase reaction product export Sulfinpyrazone Sulfone
   Sulfinpyrazone Sulfone [cytosol] → Sulfinpyrazone Sulfone [extracellular space]

380. beta-glucuronidase reaction product export Sulfinpyrazone
   Sulfinpyrazone [cytosol] → Sulfinpyrazone [extracellular space]

381. transport of D-Glucuronate Sitagliptin M3 (Ether Glucuronide Conjugate Of A Hydroxylated Derivative)
   Sitagliptin M3 (Ether Glucuronide Conjugate Of A Hydroxylated Derivative) [extracellular space] → Sitagliptin M3 (Ether Glucuronide Conjugate Of A Hydroxylated Derivative) [cytosol]
   Genes: 1154789.3.968_58.peg

382. transport of D-Glucuronate Sitagliptin M4 (N-Carbomyl Glucuronide Conjugate)
   Sitagliptin M4 (N-Carbomyl Glucuronide Conjugate) [extracellular space] → Sitagliptin M4 (N-Carbomyl Glucuronide Conjugate) [cytosol]
   Genes: 1154789.3.968_58.peg

383. beta-glucuronidase reaction product export Sitagliptin
   Sitagliptin [cytosol] → Sitagliptin [extracellular space]

384. Succinate transport via diffusion
   Succinate [cytosol] ⇌ Succinate [extracellular space]

385. sucrose transport via PEP:Pyr PTS, EC 2.7.1.69
   Phosphoenolpyruvate [cytosol] + Sucrose [extracellular space] → Pyruvate [cytosol] + Sucrose 6-phosphate [cytosol]
   Genes: unknown gene and SAG0030_RS117930 and SAG0030_RS113790 and SAG0030_RS117930

386. transport of D-Glucuronate S-4-Hydroxywarfarin Glucuronate
   S-4-Hydroxywarfarin Glucuronate [extracellular space] → S-4-Hydroxywarfarin Glucuronate [cytosol]
   Genes: 1154789.3.968_58.peg

387. beta-glucuronidase reaction product export S-4-Hydroxywarfarin
   S-4-Hydroxywarfarin [cytosol] → S-4-Hydroxywarfarin [extracellular space]

388. transport of D-Glucuronate S-6-Hydroxywarfarin Glucuronate
   S-6-Hydroxywarfarin Glucuronate [extracellular space] → S-6-Hydroxywarfarin Glucuronate [cytosol]
   Genes: 1154789.3.968_58.peg

389. beta-glucuronidase reaction product export S-6-Hydroxywarfarin
   S-6-Hydroxywarfarin [cytosol] → S-6-Hydroxywarfarin [extracellular space]

390. transport of D-Glucuronate N-(2-Methyl-3-Chlorophenyl)-Anthranilic Acid
   N-(2-Methyl-3-Chlorophenyl)-Anthranilic Acid [extracellular space] → N-(2-Methyl-3-Chlorophenyl)-Anthranilic Acid [cytosol]
   Genes: 1154789.3.968_58.peg

391. transport of D-Glucuronate Troglitazone Glucuronide
   Troglitazone Glucuronide [extracellular space] → Troglitazone Glucuronide [cytosol]
   Genes: 1154789.3.968_58.peg

392. beta-glucuronidase reaction product export Troglitazone
   Troglitazone [cytosol] → Troglitazone [extracellular space]

393. thiamine transport via ABC system
   ATP [cytosol] + H2O [cytosol] + Thiamin [extracellular space] → ADP [cytosol] + H+ [cytosol] + phosphate [cytosol] + Thiamin [cytosol]
   Genes: SAG0030_RS0111755 and unknown gene and SAG0030_RS122610

394. L-threonine reversible transport via proton symport
   H+ [extracellular space] + L-threonine [extracellular space] ⇌ H+ [cytosol] + L-threonine [cytosol]

395. beta-glucuronidase reaction product export thiomethyl-sulphoxide-conjugate-acetaminophen
   thiomethyl-sulphoxide-conjugate-acetaminophen [cytosol] → thiomethyl-sulphoxide-conjugate-acetaminophen [extracellular space]

396. beta-glucuronidase reaction product export Tolfenamic Acid 1A
   Tolfenamic Acid 1A [cytosol] → Tolfenamic Acid 1A [extracellular space]

397. beta-glucuronidase reaction product export Tolfenamic Acid 1B
   Tolfenamic Acid 1B [cytosol] → Tolfenamic Acid 1B [extracellular space]

398. beta-glucuronidase reaction product export Tolfenamic Acid 1X
   Tolfenamic Acid 1X [cytosol] → Tolfenamic Acid 1X [extracellular space]

399. beta-glucuronidase reaction product export Tolfenamic Acid 2A
   Tolfenamic Acid 2A [cytosol] → Tolfenamic Acid 2A [extracellular space]

400. beta-glucuronidase reaction product export Tolfenamic Acid 2
   Tolfenamic Acid 2 [cytosol] → Tolfenamic Acid 2 [extracellular space]

401. beta-glucuronidase reaction product export Tolfenamic Acid 3
   Tolfenamic Acid 3 [cytosol] → Tolfenamic Acid 3 [extracellular space]

402. beta-glucuronidase reaction product export Tolfenamic Acid 4
   Tolfenamic Acid 4 [cytosol] → Tolfenamic Acid 4 [extracellular space]

403. transport of D-Glucuronate N-(2-Hydroxymethyl-3-Chlorophenyl)-Anthranilic Acid
   N-(2-Hydroxymethyl-3-Chlorophenyl)-Anthranilic Acid [extracellular space] → N-(2-Hydroxymethyl-3-Chlorophenyl)-Anthranilic Acid [cytosol]
   Genes: 1154789.3.968_58.peg

404. transport of D-Glucuronate N-(2-Hydroxymethyl-3-Chloro-4-Hydroxyphenyl)-Anthranilic Acid
   N-(2-Hydroxymethyl-3-Chloro-4-Hydroxyphenyl)-Anthranilic Acid [extracellular space] → N-(2-Hydroxymethyl-3-Chloro-4-Hydroxyphenyl)-Anthranilic Acid [cytosol]
   Genes: 1154789.3.968_58.peg

405. transport of D-Glucuronate N-(2-Formyl-3-Chlorophenyl) Anthranilic Acid
   N-(2-Formyl-3-Chlorophenyl) Anthranilic Acid [extracellular space] → N-(2-Formyl-3-Chlorophenyl) Anthranilic Acid [cytosol]
   Genes: 1154789.3.968_58.peg

406. transport of D-Glucuronate Tolfenamic Acid M4A
   Tolfenamic Acid M4A [extracellular space] → Tolfenamic Acid M4A [cytosol]
   Genes: 1154789.3.968_58.peg

407. transport of D-Glucuronate N-(2-Methyl-3- Chloro-4-Hydroxyphenyl)-Anthranilic Acid
   N-(2-Methyl-3- Chloro-4-Hydroxyphenyl)-Anthranilic Acid [extracellular space] → N-(2-Methyl-3- Chloro-4-Hydroxyphenyl)-Anthranilic Acid [cytosol]
   Genes: 1154789.3.968_58.peg

408. transport of D-Glucuronate Tolfenamic Acid M5A
   Tolfenamic Acid M5A [extracellular space] → Tolfenamic Acid M5A [cytosol]
   Genes: 1154789.3.968_58.peg

409. transport of D-Glucuronate Tolfenamic Acid M5B
   Tolfenamic Acid M5B [extracellular space] → Tolfenamic Acid M5B [cytosol]
   Genes: 1154789.3.968_58.peg

410. transport of D-Glucuronate N-(2-Carboxy-3-Chlorophenyl)-Anthranilic Acid
   N-(2-Carboxy-3-Chlorophenyl)-Anthranilic Acid [extracellular space] → N-(2-Carboxy-3-Chlorophenyl)-Anthranilic Acid [cytosol]
   Genes: 1154789.3.968_58.peg

411. transport of D-Glucuronate N-(2-Methyl-3-Chloro-4-Metoxyphenyl)-Anthranilic Acid
   N-(2-Methyl-3-Chloro-4-Metoxyphenyl)-Anthranilic Acid [extracellular space] → N-(2-Methyl-3-Chloro-4-Metoxyphenyl)-Anthranilic Acid [cytosol]
   Genes: 1154789.3.968_58.peg

412. beta-glucuronidase reaction product export Tolfenamic Acid
   Tolfenamic Acid [cytosol] → Tolfenamic Acid [extracellular space]

413. transport of D-Glucuronate Telmisartan Glucuronide
   Telmisartan Glucuronide [extracellular space] → Telmisartan Glucuronide [cytosol]
   Genes: 1154789.3.968_58.peg

414. beta-glucuronidase reaction product export Telmisartan
   Telmisartan [cytosol] → Telmisartan [extracellular space]

415. beta-glucuronidase reaction product export thiomethyl-conjugate-acetaminophen
   thiomethyl-conjugate-acetaminophen [cytosol] → thiomethyl-conjugate-acetaminophen [extracellular space]

416. transport of D-Glucuronate Tolcapone N-Acetyl Amino Glucuronide
   Tolcapone N-Acetyl Amino Glucuronide [extracellular space] → Tolcapone N-Acetyl Amino Glucuronide [cytosol]
   Genes: 1154789.3.968_58.peg

417. beta-glucuronidase reaction product export Tolcapone N-Acetyl Amino Metabolite
   Tolcapone N-Acetyl Amino Metabolite [cytosol] → Tolcapone N-Acetyl Amino Metabolite [extracellular space]

418. transport of D-Glucuronate Tolcapone Amine Glucuronide
   Tolcapone Amine Glucuronide [extracellular space] → Tolcapone Amine Glucuronide [cytosol]
   Genes: 1154789.3.968_58.peg

419. beta-glucuronidase reaction product export Tolcapone Amine Derivative
   Tolcapone Amine Derivative [cytosol] → Tolcapone Amine Derivative [extracellular space]

420. transport of D-Glucuronate Tolcapone 3-Beta-D-Glucuronide
   Tolcapone 3-Beta-D-Glucuronide [extracellular space] → Tolcapone 3-Beta-D-Glucuronide [cytosol]
   Genes: 1154789.3.968_58.peg

421. beta-glucuronidase reaction product export Tolcapone?è
   Tolcapone [cytosol] → Tolcapone [extracellular space]

422. beta-glucuronidase reaction product export Tempol Hydroxylamine
   Tempol Hydroxylamine [cytosol] → Tempol Hydroxylamine [extracellular space]

423. transport of D-Glucuronate Tempol 1-O-Glucuronide And 4-O-Glucoside
   Tempol 1-O-Glucuronide And 4-O-Glucoside [extracellular space] → Tempol 1-O-Glucuronide And 4-O-Glucoside [cytosol]
   Genes: 1154789.3.968_58.peg

424. transport of D-Glucuronate Tempol 4-O-Glucuronide
   Tempol 4-O-Glucuronide [extracellular space] → Tempol 4-O-Glucuronide [cytosol]
   Genes: 1154789.3.968_58.peg

425. beta-glucuronidase reaction product export Tempol 4-O-Glucoside
   Tempol 4-O-Glucoside [cytosol] → Tempol 4-O-Glucoside [extracellular space]

426. trehalose transport via PEP:Pyr PTS, EC 2.7.1.69
   Phosphoenolpyruvate [cytosol] + Trehalose [extracellular space] → Pyruvate [cytosol] + alpha,alpha-Trehalose 6-phosphate [cytosol]
   Genes: SAG0030_RS119945 and SAG0030_RS113790 and unknown gene and SAG0030_RS119945

427. L-tryptophan reversible transport via proton symport
   H+ [extracellular space] + L-tryptophan [extracellular space] ⇌ H+ [cytosol] + L-tryptophan [cytosol]

428. transport of D-Glucuronate thiomethyl-sulphoxide-acetaminophen-glucuronide
   thiomethyl-sulphoxide-acetaminophen-glucuronide [extracellular space] → thiomethyl-sulphoxide-acetaminophen-glucuronide [cytosol]
   Genes: 1154789.3.968_58.peg

429. L-tyrosine reversible transport via proton symport
   H+ [extracellular space] + L-tyrosine [extracellular space] ⇌ H+ [cytosol] + L-tyrosine [cytosol]

430. uracil transport in via proton symport
   H+ [extracellular space] + uracil [extracellular space] → H+ [cytosol] + uracil [cytosol]
   Genes: SAG0030_RS116915

431. L-valine transport via ABC system
   ATP [cytosol] + H2O [cytosol] + L-valine [extracellular space] → ADP [cytosol] + H+ [cytosol] + phosphate [cytosol] + L-valine [cytosol]
   Genes: SAG0030_RS122485 or SAG0030_RS122475 or SAG0030_RS122480 or SAG0030_RS122470

432. L-valine reversible transport via proton symport
   H+ [extracellular space] + L-valine [extracellular space] ⇌ H+ [cytosol] + L-valine [cytosol]
   Genes: SAG0030_RS122575 or SAG0030_RS118175

433. xanthine transport in via proton symport
   H+ [extracellular space] + Xanthine [extracellular space] → H+ [cytosol] + Xanthine [cytosol]
   Genes: SAG0030_RS121715 or WP_000671145.1

434. Transport of estriol-16-glucuronide
   16-Glucuronide-estriol [extracellular space] → 16-Glucuronide-estriol [cytosol]
   Genes: 1154789.3.968_58.peg

435. Major Facilitator(MFS) TCDB:2.A.1.14.6
   Chloride [extracellular space] ⇌ Chloride [cytosol]
   Genes: SAG0030_RS121065

436. 7-Aminoclonazepam transport, reversible, hypothetical reaction
   7-Aminoclonazepam [extracellular space] ⇌ 7-Aminoclonazepam [cytosol]

437. 7-Amino Nitrozepam transport, reversible, hypothetical reaction
   7-Amino Nitrozepam [extracellular space] ⇌ 7-Amino Nitrozepam [cytosol]

438. Clonazepam transport, reversible, hypothetical reaction
   Clonazepam [extracellular space] ⇌ Clonazepam [cytosol]

439. Nitrosochloramphenicol transport, reversible, hypothetical reaction
   Nitrosochloramphenicol [extracellular space] ⇌ Nitrosochloramphenicol [cytosol]

440. Nitrazepam transport, reversible, hypothetical reaction
   Nitrazepam, Benzalin, Neozepam [extracellular space] ⇌ Nitrazepam, Benzalin, Neozepam [cytosol]

441. cadmium transport out via antiport, reversible
   Cadmium [cytosol] + H+ [extracellular space] + potassium [extracellular space] ⇌ Cadmium [extracellular space] + H+ [cytosol] + potassium [cytosol]
   Genes: SAG0030_RS120470

442. potassium transport via uniport reversible (facilitated diffusion)
   potassium [extracellular space] ⇌ potassium [cytosol]

443. potassium proton antiporter irreversible
   H+ [extracellular space] + potassium [cytosol] → H+ [cytosol] + potassium [extracellular space]
   Genes: (SAG0030_RS122425 or SAG0030_RS118205) or (SAG0030_RS118200 or SAG0030_RS122430)

444. Zinc transport out via antiport
   H+ [extracellular space] + potassium [extracellular space] + Zinc [cytosol] ⇌ H+ [cytosol] + potassium [cytosol] + Zinc [extracellular space]
   Genes: SAG0030_RS120470

445. zinc transport via ABC system, EC 3.6.3.5
   ATP [cytosol] + H2O [cytosol] + Zinc [extracellular space] → ADP [cytosol] + H+ [cytosol] + phosphate [cytosol] + Zinc [cytosol]
   Genes: SAG0030_RS121285 and unknown gene and SAG0030_RS121290

446. beta-glucuronidase reaction product export Chloramphenicol
   Chloramphenicol [cytosol] → Chloramphenicol [extracellular space]

447. Chloramphenicol transport, reversible, hypothetical reaction
   Chloramphenicol [extracellular space] ⇌ Chloramphenicol [cytosol]

448. Copper transport via ABC system, EC 3.6.3.4
   ATP [cytosol] + Cu2+ [extracellular space] + H2O [cytosol] → ADP [cytosol] + Cu2+ [cytosol] + H+ [cytosol] + phosphate [cytosol]
   Genes: SAG0030_RS114715

449. Copper export via ATPase, EC 3.6.3, 3.6.3.4
   ATP [cytosol] + Cu2+ [cytosol] + H2O [cytosol] → ADP [cytosol] + Cu2+ [extracellular space] + H+ [cytosol] + phosphate [cytosol]
   Genes: SAG0030_RS114715

450. transport of D-Glucuronate Hesperetin 3-O-Glucuronide (Aglycone Of Hesperidin)
   Hesperetin 3-O-Glucuronide (Aglycone Of Hesperidin) [extracellular space] → Hesperetin 3-O-Glucuronide (Aglycone Of Hesperidin) [cytosol]
   Genes: 1154789.3.968_58.peg

451. beta-glucuronidase reaction product export Hesperetin 3-O-Glucuronide (Aglycone Of Hesperidin)
   Hesperetin 3-O-Glucuronide (Aglycone Of Hesperidin) [cytosol] → Hesperetin 3-O-Glucuronide (Aglycone Of Hesperidin) [extracellular space]

452. transport of D-Glucuronate Hesperetin 7-O-Glucuronide (Aglycone Of Hesperidin)
   Hesperetin 7-O-Glucuronide (Aglycone Of Hesperidin) [extracellular space] → Hesperetin 7-O-Glucuronide (Aglycone Of Hesperidin) [cytosol]
   Genes: 1154789.3.968_58.peg

453. beta-glucuronidase reaction product export Hesperetin 7-O-Glucuronide (Aglycone Of Hesperidin)
   Hesperetin 7-O-Glucuronide (Aglycone Of Hesperidin) [cytosol] → Hesperetin 7-O-Glucuronide (Aglycone Of Hesperidin) [extracellular space]

454. magnesium transport via ABC system, EC 3.6.3.2
   ATP [cytosol] + H2O [cytosol] + magnesium [extracellular space] → ADP [cytosol] + H+ [cytosol] + magnesium [cytosol] + phosphate [cytosol]

455. magnesium transport in/out via permease (no H+)
   magnesium [cytosol] ⇌ magnesium [extracellular space]
   Genes: (WP_000812121.1 or WP_000634642.1) or (SAG0030_RS116680 or SAG0030_RS117815 or SAG0030_RS122785)

456. D-ribose transport out via ABC system
   ATP [cytosol] + H2O [cytosol] + D-ribose [cytosol] → ADP [cytosol] + H+ [cytosol] + phosphate [cytosol] + D-ribose [extracellular space]
   Genes: SAG0030_RS119750 and SAG0030_RS119740 and SAG0030_RS119735 and SAG0030_RS119745

457. D-ribose transport via ABC system, EC 3.6.3.17
   ATP [cytosol] + H2O [cytosol] + D-ribose [extracellular space] → ADP [cytosol] + H+ [cytosol] + phosphate [cytosol] + D-ribose [cytosol]
   Genes: SAG0030_RS119750 and SAG0030_RS119745 and SAG0030_RS119735 and SAG0030_RS119740

458. transport of D-Glucuronate N-(2-Methyl-3-Chloro-5-Hydroxyphenyl)-Anthranilic Acid
   N-(2-Methyl-3-Chloro-5-Hydroxyphenyl)-Anthranilic Acid [extracellular space] → N-(2-Methyl-3-Chloro-5-Hydroxyphenyl)-Anthranilic Acid [cytosol]
   Genes: 1154789.3.968_58.peg

459. beta-glucuronidase reaction product export N-(2-Methyl-3-Chloro-5-Hydroxyphenyl)-Anthranilic Acid
   N-(2-Methyl-3-Chloro-5-Hydroxyphenyl)-Anthranilic Acid [cytosol] → N-(2-Methyl-3-Chloro-5-Hydroxyphenyl)-Anthranilic Acid [extracellular space]

Subsystem: Transport, extracellular